One subsystem of AGORA2 Salmonella enterica subsp enterica serovar Enteritidis str CVM 76 3618, a genome-scale metabolic model of Salmonella enterica subsp enterica serovar Enteritidis str CVM 76 3618, version 2.01: 33 reactions and 33 genes.

reaction | equation | compartment | EC | gene rule | PMID
5-deoxyadenosine nuclosidase | 5-Deoxyadenosine + Water → 5-deoxyribose + Adenine | cytosol | - | - | -
acetylornithine transaminase | N(2)-acetyl-L-ornithine + 2-Oxoglutarate ⇌ 2-acetamido-5-oxopentanoate + L-glutamate | cytosol | 2.6.1.11 | 925129.3.1124_7.peg | -
glutamate 5-kinase | ATP + L-glutamate → ADP + L-Glutamate 5-phosphate | cytosol | 2.7.2.11 | 925129.3.4268.peg | -
Glutamate-5-semialdehyde dehydrogenase, reversible | L-Glutamate 5-phosphate + proton + Nicotinamide adenine dinucleotide phosphate - reduced ⇌ L-Glutamate 5-semialdehyde + Nicotinamide adenine dinucleotide phosphate + hydrogenphosphate | cytosol | 1.2.1.41 | 925129.3.4269.peg | -
ornithine transacetylase | N(2)-acetyl-L-ornithine + L-glutamate ⇌ N-acetyl-L-glutamate(2-) + Ornithine | cytosol | 2.3.1.35 | 925129.3.1123.peg | -
acetylglutamate kinase | N-acetyl-L-glutamate(2-) + ATP → N-acetyl-L-gamma-glutamyl phosphate(3-) + ADP | cytosol | 2.7.2.8 | SEEE3618_RS29555 | -
Adenosylmethionine Decarboxylase | S-Adenosyl-L-methionine + proton → S-Adenosylmethioninamine + Carbon dioxide | cytosol | 4.1.1.50 | SEEE3618_RS42580 | -
allophanate hydrolase | Allophanate + Water + 3 proton → 2 Carbon dioxide + 2 Ammonium | cytosol | 3.5.1.54 | SEEE3618_RS45890 and SEEE3618_RS45895 | -
amidase | 4-Guanidinobutanamide + Water → 4-Guanidinobutanoate + Ammonium | cytosol | 3.5.1.4 | SEEE3618_RS45605 or SEEE3618_RS44065 | -
amidase | Water + 2-Phenylacetamide → Ammonium + phenylacetate | cytosol | 3.5.1.4 | SEEE3618_RS45605 or SEEE3618_RS44065 | -
amidase | Acetamide + Water → Acetate + Ammonium | cytosol | 3.5.1.4 | SEEE3618_RS44065 or SEEE3618_RS45605 | -
amidase | Acrylamide + Water → acrylate + Ammonium | cytosol | 3.5.1.4 | SEEE3618_RS45605 or SEEE3618_RS44065 | -
Arginine deiminase | L-arginine + Water → L-citrulline + Ammonium | cytosol | 3.5.3.6 | SEEE3618_RS37670 | -
arginine decarboxylase | L-arginine + proton → agmatinium(2+) + Carbon dioxide | cytosol | 4.1.1.19 | SEEE3618_RS38400 or SEEE3618_RS35795 | -
agmatinase | agmatinium(2+) + Water → Putrescine + Urea | cytosol | 3.5.3.11 | SEEE3618_RS35750 | -
Putrescine Transaminase | 2-Oxoglutarate + Putrescine → 4-Aminobutanal + L-glutamate | cytosol | 2.6.1.29 | SEEE3618_RS36445 | -
Arginine succinyltransferase | L-arginine + Succinyl-CoA → Coenzyme A + proton + N2-Succinyl-L-arginine | cytosol | 2.3.1.109 | SEEE3618_RS40300 | -
Succinylarginine dihydrolase | 2 Water + 2 proton + N2-Succinyl-L-arginine → Carbon dioxide + 2 Ammonium + N2-Succinyl-L-ornithine | cytosol | 2.6.1.69 | SEEE3618_RS40310 | -
Succinylornithine transaminase | 2-Oxoglutarate + N2-Succinyl-L-ornithine → L-glutamate + N2-Succinyl-L-glutamate 5-semialdehyde | cytosol | 2.6.1.81 | SEEE3618_RS40295 | -
Succinylglutamic semialdehyde dehydrogenase | Water + Nicotinamide adenine dinucleotide + N2-Succinyl-L-glutamate 5-semialdehyde → 2 proton + Nicotinamide adenine dinucleotide - reduced + N2-Succinyl-L-glutamate | cytosol | 1.2.1.71 | SEEE3618_RS40305 | -
Succinylglutamate desuccinylase | Water + N2-Succinyl-L-glutamate → L-glutamate + Succinate | cytosol | 3.5.1.96 | SEEE3618_RS40315 | -
Carbamate kinase | ATP + Carbon dioxide + Ammonium ⇌ ADP + Carbamoyl phosphate + 2 proton | cytosol | 2.7.2.2 | SEEE3618_RS37675 or SEEE3618_RS45155 | -
L-Erythro-4-Hydroxyglutamate:2-Oxoglutarate Aminotransferase | 2-Oxoglutarate + erythro-4-hydroxy-L-glutamate(1-) → 4-hydroxy-2-oxoglutarate(2-) + L-glutamate | cytosol | 2.6.1.1 | SEEE3618_RS33670 or SEEE3618_RS29470 | -
2-dehydro-3-deoxy-phosphogluconate aldolase | 4-hydroxy-2-oxoglutarate(2-) ⇌ glyoxylate + Pyruvate | cytosol | 4.1.2.14 | (SEEE3618_RS37765 or SEEE3618_RS34185 or SEEE3618_RS41210) and SEEE3618_RS41210 | -
methylthioadenosine nucleosidase | 5-Methylthioadenosine + Water → 5-Methylthio-D-ribose + Adenine | cytosol | 3.2.2.16 | SEEE3618_RS42790 and SEEE3618_RS42790 | -
L-ProlineNADP+ 5-oxidoreductase | Nicotinamide adenine dinucleotide phosphate + L-proline ⇌ 1-Pyrroline-5-carboxylate + 2 proton + Nicotinamide adenine dinucleotide phosphate - reduced | cytosol | 1.5.1.2 | SEEE3618_RS44440 | -
L-ProlineNAD+ 5-Oxidoreductase | Nicotinamide adenine dinucleotide + L-proline → 1-Pyrroline-5-carboxylate + 2 proton + Nicotinamide adenine dinucleotide - reduced | cytosol | 1.5.1.2, 1.5.99.8 | SEEE3618_RS44440 | -
Proline Dehydrogenase | Flavin adenine dinucleotide oxidized + L-proline → 1-Pyrroline-5-carboxylate + Flavin adenine dinucleotide reduced + proton | cytosol | 1.5.-.-, 1.5.99.8 | SEEE3618_RS39875 or SEEE3618_RS47745 | -
Proline dehydrogenase (trans-4-Hydroxy-L-proline) | trans-4-hydroxy-L-proline + Flavin adenine dinucleotide oxidized ⇌ L-1-Pyrroline-3-hydroxy-5-carboxylate + Flavin adenine dinucleotide reduced + proton | cytosol | 1.5.99.8 | SEEE3618_RS39875 or SEEE3618_RS47745 | -
Glutathionylspermidine amidase | Glutathionylspermidine + Water → Reduced glutathione + Spermidine | cytosol | 3.5.1.78 | SEEE3618_RS36050 | -
Glutathionylspermidine synthetase | ATP + Reduced glutathione + Spermidine → ADP + Glutathionylspermidine + proton + hydrogenphosphate | cytosol | 6.3.1.8 | SEEE3618_RS36050 | -
Spermidine acetyltransferase | Acetyl-CoA + Spermidine → N(1)-acetylspermidinium(2+) + Coenzyme A + proton | cytosol | 2.3.1.57 | SEEE3618_RS38980 | -
Spermidine acetyltransferase (N8) | Acetyl-CoA + Spermidine → Coenzyme A + proton + N(8)-acetylspermidinium(2+) | cytosol | 2.3.1.57, 2.6.1.29 | SEEE3618_RS38980 | -

Subsystem: Arginine and proline metabolism